# Vitamin B6 metabolism - Thermotoga maritima Tma200
KEGG pathway tmx00750
Organism: Thermotoga maritima Tma200 (Prokaryotes > Bacteria > Thermotogota > Thermotoga)
Genes are placed on KEGG's reference pathway by orthology. The organism may not use every step.
Class: Metabolism > Metabolism of cofactors and vitamins

Reactions:
* D-Ribose 5-phosphate + D-Glyceraldehyde 3-phosphate + L-Glutamine => Pyridoxal phosphate. D-Ribose 5-phosphate + D-Glyceraldehyde 3-phosphate + L-Glutamine <=> Pyridoxal phosphate + L-Glutamate + 3 H2O + Orthophosphate (R10089, EC 4.3.3.6). Catalysed by pyridoxal 5'-phosphate synthase pdxS subunit: THMC_0482; pyridoxal 5'-phosphate synthase pdxT subunit: THMC_0481.
* O-Phospho-4-hydroxy-L-threonine => 4-Hydroxy-L-threonine. O-Phospho-4-hydroxy-L-threonine + H2O <=> 4-Hydroxy-L-threonine + Orthophosphate (R05086, EC 4.2.3.1). Catalysed by threonine synthase: THMC_0559.

Modules complete in this genome:
* Pyridoxal phosphate biosynthesis, R5P + glyceraldehyde-3P + glutamine => pyridoxal-P (M00916)
